# Triacylglycerol Degradation TG(20:1(11Z)/18:1(11Z)/22:1(13Z)) (SMP0013664, PW014528)

Organism: Arabidopsis thaliana
Category: Metabolite Pathway / Metabolic

## Description
In higher plants, the primary seed storage reserve is triacylglycerol rather than carbohydrates. Thus, triacylglycerol degradation is an important pathway from which plants obtain energy for growth. First, triacylglycerol lipase, an enzyme localized to the oil body (storage vacuole) membrane, catalyzes the conversion of a triglyceride into a 1,2-diglyceride. Second, the predicted enzyme diglyceride lipase (coloured orange in the image) is theorized to catalyze the conversion of a 1,2-diglyceride iinto a 2-acylglycerol. Third, a 2-acylglycerol is spontaneously converted into a 1-monoglyceride. Fourth, acylhydrolase catalyzes the conversion of a 1-monoglyceride into glycerol. Fifth, glycerol kinase catalyzes the conversion of glycerol into glycerol 3-phosphate. Sixth, glycerol-3-phosphate dehydrogenase (coloured dark green in the image), localized to the mitochondrial inner membrane, catalyzes the conversion of glycerol 3-phosphate into glycerone phosphate.

## Reactions
1. Water + TG(20:1(11Z)/18:1(11Z)/22:1(13Z)) => DG(20:1(11Z)/18:1(11Z)/0:0) + Hydrogen Ion + Erucic acid; enzyme: triacylglycerol lipase (SDP1); EC 3.1.1.3
2. DG(20:1(11Z)/18:1(11Z)/0:0) + Water => Hydrogen Ion + MG(0:0/18:1(11Z)/0:0) + 11Z-Eicosenoic acid; enzyme: diglyceride lipase (?); EC 3.1.1.34/3.1.1.79
3. MG(0:0/18:1(11Z)/0:0) => MG(18:1(11Z)/0:0/0:0); spontaneous
4. Water + MG(18:1(11Z)/0:0/0:0) => Glycerol + Hydrogen Ion + cis-Vaccenic acid; enzyme: acylhydrolase (DSEL); EC 3.1.1.23
5. Glycerol + Adenosine triphosphate <=> Adenosine diphosphate + Hydrogen Ion + Glycerol 3-phosphate; enzyme: glycerol kinase (NHO1); EC 2.7.1.30
6. Transport: Glycerol 3-phosphate [Cytosol] => Glycerol 3-phosphate [Mitochondrial Inner Membrane]; transporter: glycerol 3-phosphate transporter (?)
7. Glycerol 3-phosphate + an electron-transfer quinone => Glycerone phosphate + electron-transfer quinol; enzyme: glycerol-3-phosphate dehydrogenase (SDP6); EC 1.1.5.3

## Linked pathways
diacylglycerol and triacylglycerol biosynthesis via TG(20:1(11Z)/18:1(11Z)/22:1(13Z))

## Proteins
glycerol kinase (NHO1, Q9M8L4); acylhydrolase (DSEL, O49523); glycerol 3-phosphate transporter (?, Z0Z000); glycerol-3-phosphate dehydrogenase (SDP6, Q9SS48); diglyceride lipase (?, Z0Z000); triacylglycerol lipase (SDP1, Q9LZA6)

## Metabolites
11Z-Eicosenoic acid; Adenosine diphosphate; Adenosine triphosphate; DG(20:1(11Z)/18:1(11Z)/0:0); Erucic acid; Glycerol; Glycerol 3-phosphate; Glycerone phosphate; Hydrogen Ion; MG(0:0/18:1(11Z)/0:0); MG(18:1(11Z)/0:0/0:0); TG(20:1(11Z)/18:1(11Z)/22:1(13Z)); Water; an electron-transfer quinone; cis-Vaccenic acid; electron-transfer quinol

## References
PMID 22303259, PMID 21477884, PMID 14756771, PMID 12586344, PMID 11130712, PMID 27862469, PMID 11130713